Path2Models BMID000000141652: C5-Branched dibasic acid metabolism
Organism: Nitrobacter hamburgensis (strain X14 / DSM 10229)
5 reactions and 9 genes.
The model assigns no subsystems; reactions are grouped by the KEGG pathway of their KEGG reaction, so a group may be only a fragment of its pathway. Arrows are two-way because the pipeline did not curate directions.

1. R03898, EC 4.2.1.35
   H2O + citraconate(2-) <=> D-erythro-3-methylmalate(2-)  (intracellular)
   Genes: Nham_3584 or Nham_3591

2. (2R,3S)-3-methylmalate:NAD+ oxidoreductase, EC 1.1.1.85, 1.1.1.n5
   NADH(2-) + CO(2) + 2-oxobutanoate <=> D-erythro-3-methylmalate(2-) + NAD(+)  (intracellular)
   Genes: Nham_3595

3. (R)-2-Methylmalate hydro-lyase, EC 4.2.1.35
   H2O + citraconate(2-) <=> D-citramalate(2-)  (intracellular)
   Genes: Nham_3584 or Nham_3591

4. pyruvate:pyruvate acetaldehydetransferase (decarboxylating), EC 2.2.1.6, 4.1.3.18
   H(+) + 2 pyruvate <=> CO(2) + 2-acetyllactate  (intracellular)
   Genes: Nham_2721 or Nham_2722 or MetaCyc_GHP7_2768_MONOMER or MetaCyc_GHP7_2767_MONOMER

5. Itaconate:CoA ligase (ADP-forming), EC 6.2.1.5
   CoA + itaconate(2-) + ATP <=> itaconyl-CoA(5-) + ADP + phosphate  (intracellular)
   Genes: Nham_0543 or Nham_0544